Transport in Homo sapiens (part 4 of 37)
Subsystem of ecHuman-GEM-integrated (HanhanXioyoge/ECOMAP), a genome-scale metabolic model of Homo sapiens. It holds 7881 reactions and 648 genes.
The model file names no subsystems; reactions are grouped by the subsystem or pathway that their identifiers have in BiGG, VMH, KEGG or MetaCyc, so a group may be only a fragment of its pathway.

reaction | equation | compartment | EC | gene rule | PMID
MAR02769_EXP_2 | eicosadienoylcarnitine [mitochondria] + L-carnitine [cytosol] -> eicosadienoylcarnitine [cytosol] + L-carnitine [mitochondria] | several | - | SLC22A1 | -
MAR02769_REV_EXP_2: (reversible) | eicosadienoylcarnitine [cytosol] + L-carnitine [mitochondria] -> eicosadienoylcarnitine [mitochondria] + L-carnitine [cytosol] | several | - | SLC22A1 | -
MAR02769_EXP_3 | eicosadienoylcarnitine [mitochondria] + L-carnitine [cytosol] -> eicosadienoylcarnitine [cytosol] + L-carnitine [mitochondria] | several | - | SLC25A20 | -
MAR02769_REV_EXP_3: (reversible) | eicosadienoylcarnitine [cytosol] + L-carnitine [mitochondria] -> eicosadienoylcarnitine [mitochondria] + L-carnitine [cytosol] | several | - | SLC25A20 | -
MAR02769_EXP_4 | eicosadienoylcarnitine [mitochondria] + L-carnitine [cytosol] -> eicosadienoylcarnitine [cytosol] + L-carnitine [mitochondria] | several | - | SLC25A29 | -
MAR02769_REV_EXP_4: (reversible) | eicosadienoylcarnitine [cytosol] + L-carnitine [mitochondria] -> eicosadienoylcarnitine [mitochondria] + L-carnitine [cytosol] | several | - | SLC25A29 | -
MAR02769_EXP_5 | eicosadienoylcarnitine [mitochondria] + L-carnitine [cytosol] -> eicosadienoylcarnitine [cytosol] + L-carnitine [mitochondria] | several | - | SLC22A4 | -
MAR02769_REV_EXP_5: (reversible) | eicosadienoylcarnitine [cytosol] + L-carnitine [mitochondria] -> eicosadienoylcarnitine [mitochondria] + L-carnitine [cytosol] | several | - | SLC22A4 | -
MAR02772_REV_EXP_1: (reversible) | (13Z,16Z)-docosadienoylcarnitine [mitochondria] + L-carnitine [cytosol] -> (13Z,16Z)-docosadienoylcarnitine [cytosol] + L-carnitine [mitochondria] | several | - | SLC22A9 | -
MAR02772_EXP_1 | (13Z,16Z)-docosadienoylcarnitine [cytosol] + L-carnitine [mitochondria] -> (13Z,16Z)-docosadienoylcarnitine [mitochondria] + L-carnitine [cytosol] | several | - | SLC22A9 | -
MAR02772_REV_EXP_2: (reversible) | (13Z,16Z)-docosadienoylcarnitine [mitochondria] + L-carnitine [cytosol] -> (13Z,16Z)-docosadienoylcarnitine [cytosol] + L-carnitine [mitochondria] | several | - | SLC22A1 | -
MAR02772_EXP_2 | (13Z,16Z)-docosadienoylcarnitine [cytosol] + L-carnitine [mitochondria] -> (13Z,16Z)-docosadienoylcarnitine [mitochondria] + L-carnitine [cytosol] | several | - | SLC22A1 | -
MAR02772_REV_EXP_3: (reversible) | (13Z,16Z)-docosadienoylcarnitine [mitochondria] + L-carnitine [cytosol] -> (13Z,16Z)-docosadienoylcarnitine [cytosol] + L-carnitine [mitochondria] | several | - | SLC25A20 | -
MAR02772_EXP_3 | (13Z,16Z)-docosadienoylcarnitine [cytosol] + L-carnitine [mitochondria] -> (13Z,16Z)-docosadienoylcarnitine [mitochondria] + L-carnitine [cytosol] | several | - | SLC25A20 | -
MAR02772_REV_EXP_4: (reversible) | (13Z,16Z)-docosadienoylcarnitine [mitochondria] + L-carnitine [cytosol] -> (13Z,16Z)-docosadienoylcarnitine [cytosol] + L-carnitine [mitochondria] | several | - | SLC25A29 | -
MAR02772_EXP_4 | (13Z,16Z)-docosadienoylcarnitine [cytosol] + L-carnitine [mitochondria] -> (13Z,16Z)-docosadienoylcarnitine [mitochondria] + L-carnitine [cytosol] | several | - | SLC25A29 | -
MAR02772_REV_EXP_5: (reversible) | (13Z,16Z)-docosadienoylcarnitine [mitochondria] + L-carnitine [cytosol] -> (13Z,16Z)-docosadienoylcarnitine [cytosol] + L-carnitine [mitochondria] | several | - | SLC22A4 | -
MAR02772_EXP_5 | (13Z,16Z)-docosadienoylcarnitine [cytosol] + L-carnitine [mitochondria] -> (13Z,16Z)-docosadienoylcarnitine [mitochondria] + L-carnitine [cytosol] | several | - | SLC22A4 | -
MAR02775_REV_EXP_1: (reversible) | 10,13,16-docosatrienoylcarnitine [mitochondria] + L-carnitine [cytosol] -> 10,13,16-docosatrienoylcarnitine [cytosol] + L-carnitine [mitochondria] | several | - | SLC22A9 | -
MAR02775_EXP_1 | 10,13,16-docosatrienoylcarnitine [cytosol] + L-carnitine [mitochondria] -> 10,13,16-docosatrienoylcarnitine [mitochondria] + L-carnitine [cytosol] | several | - | SLC22A9 | -
MAR02775_REV_EXP_2: (reversible) | 10,13,16-docosatrienoylcarnitine [mitochondria] + L-carnitine [cytosol] -> 10,13,16-docosatrienoylcarnitine [cytosol] + L-carnitine [mitochondria] | several | - | SLC22A1 | -
MAR02775_EXP_2 | 10,13,16-docosatrienoylcarnitine [cytosol] + L-carnitine [mitochondria] -> 10,13,16-docosatrienoylcarnitine [mitochondria] + L-carnitine [cytosol] | several | - | SLC22A1 | -
MAR02775_REV_EXP_3: (reversible) | 10,13,16-docosatrienoylcarnitine [mitochondria] + L-carnitine [cytosol] -> 10,13,16-docosatrienoylcarnitine [cytosol] + L-carnitine [mitochondria] | several | - | SLC25A20 | -
MAR02775_EXP_3 | 10,13,16-docosatrienoylcarnitine [cytosol] + L-carnitine [mitochondria] -> 10,13,16-docosatrienoylcarnitine [mitochondria] + L-carnitine [cytosol] | several | - | SLC25A20 | -
MAR02775_REV_EXP_4: (reversible) | 10,13,16-docosatrienoylcarnitine [mitochondria] + L-carnitine [cytosol] -> 10,13,16-docosatrienoylcarnitine [cytosol] + L-carnitine [mitochondria] | several | - | SLC25A29 | -
MAR02775_EXP_4 | 10,13,16-docosatrienoylcarnitine [cytosol] + L-carnitine [mitochondria] -> 10,13,16-docosatrienoylcarnitine [mitochondria] + L-carnitine [cytosol] | several | - | SLC25A29 | -
MAR02775_REV_EXP_5: (reversible) | 10,13,16-docosatrienoylcarnitine [mitochondria] + L-carnitine [cytosol] -> 10,13,16-docosatrienoylcarnitine [cytosol] + L-carnitine [mitochondria] | several | - | SLC22A4 | -
MAR02775_EXP_5 | 10,13,16-docosatrienoylcarnitine [cytosol] + L-carnitine [mitochondria] -> 10,13,16-docosatrienoylcarnitine [mitochondria] + L-carnitine [cytosol] | several | - | SLC22A4 | -
MAR02778 | L-carnitine [cytosol] + O-acetylcarnitine [endoplasmic reticulum] -> L-carnitine [endoplasmic reticulum] + O-acetylcarnitine [cytosol] | several | - | SLC22A5 | -
MAR02787_REV: (reversible) | dodecanoylcarnitine [cytosol] + L-carnitine [endoplasmic reticulum] -> dodecanoylcarnitine [endoplasmic reticulum] + L-carnitine [cytosol] | several | - | SLC22A5 | -
MAR02787 | dodecanoylcarnitine [endoplasmic reticulum] + L-carnitine [cytosol] -> dodecanoylcarnitine [cytosol] + L-carnitine [endoplasmic reticulum] | several | - | SLC22A5 | -
MAR02789_REV: (reversible) | L-carnitine [endoplasmic reticulum] + tridecanoylcarnitine [cytosol] -> L-carnitine [cytosol] + tridecanoylcarnitine [endoplasmic reticulum] | several | - | SLC22A5 | -
MAR02783_EXP_1 | L-carnitine [cytosol] + malonyl-carnitin [endoplasmic reticulum] -> L-carnitine [endoplasmic reticulum] + malonyl-carnitin [cytosol] | several | - | SLC25A20 | -
MAR02791_REV: (reversible) | L-carnitine [endoplasmic reticulum] + tetradecanoylcarnitine [cytosol] -> L-carnitine [cytosol] + tetradecanoylcarnitine [endoplasmic reticulum] | several | - | SLC22A5 | -
MAR02783_EXP_2 | L-carnitine [cytosol] + malonyl-carnitin [endoplasmic reticulum] -> L-carnitine [endoplasmic reticulum] + malonyl-carnitin [cytosol] | several | - | SLC25A29 | -
MAR02793_REV: (reversible) | L-carnitine [endoplasmic reticulum] + tetradecenoylcarnitine(5) [cytosol] -> L-carnitine [cytosol] + tetradecenoylcarnitine(5) [endoplasmic reticulum] | several | - | SLC22A5 | -
MAR02789 | L-carnitine [cytosol] + tridecanoylcarnitine [endoplasmic reticulum] -> L-carnitine [endoplasmic reticulum] + tridecanoylcarnitine [cytosol] | several | - | SLC22A5 | -
MAR02795_REV: (reversible) | L-carnitine [endoplasmic reticulum] + tetradecenoylcarnitine(7) [cytosol] -> L-carnitine [cytosol] + tetradecenoylcarnitine(7) [endoplasmic reticulum] | several | - | SLC22A5 | -
MAR02791 | L-carnitine [cytosol] + tetradecanoylcarnitine [endoplasmic reticulum] -> L-carnitine [endoplasmic reticulum] + tetradecanoylcarnitine [cytosol] | several | - | SLC22A5 | -
MAR02797_REV: (reversible) | L-carnitine [endoplasmic reticulum] + tetradecenoylcarnitine(9) [cytosol] -> L-carnitine [cytosol] + tetradecenoylcarnitine(9) [endoplasmic reticulum] | several | - | SLC22A5 | -
MAR02793 | L-carnitine [cytosol] + tetradecenoylcarnitine(5) [endoplasmic reticulum] -> L-carnitine [endoplasmic reticulum] + tetradecenoylcarnitine(5) [cytosol] | several | - | SLC22A5 | -
MAR02799_REV: (reversible) | L-carnitine [endoplasmic reticulum] + pentadecanoylcarnitine [cytosol] -> L-carnitine [cytosol] + pentadecanoylcarnitine [endoplasmic reticulum] | several | - | SLC22A5 | -
MAR02795 | L-carnitine [cytosol] + tetradecenoylcarnitine(7) [endoplasmic reticulum] -> L-carnitine [endoplasmic reticulum] + tetradecenoylcarnitine(7) [cytosol] | several | - | SLC22A5 | -
MAR02801_REV: (reversible) | L-carnitine [endoplasmic reticulum] + L-palmitoylcarnitine [cytosol] -> L-carnitine [cytosol] + L-palmitoylcarnitine [endoplasmic reticulum] | several | - | SLC22A5 | -
MAR02797 | L-carnitine [cytosol] + tetradecenoylcarnitine(9) [endoplasmic reticulum] -> L-carnitine [endoplasmic reticulum] + tetradecenoylcarnitine(9) [cytosol] | several | - | SLC22A5 | -
MAR02805_REV: (reversible) | hexadecenoylcarnitine(9) [cytosol] + L-carnitine [endoplasmic reticulum] -> hexadecenoylcarnitine(9) [endoplasmic reticulum] + L-carnitine [cytosol] | several | - | SLC22A5 | -
MAR02805 | hexadecenoylcarnitine(9) [endoplasmic reticulum] + L-carnitine [cytosol] -> hexadecenoylcarnitine(9) [cytosol] + L-carnitine [endoplasmic reticulum] | several | - | SLC22A5 | -
MAR11948: Passive Diffusion into Extracellular Space | hexadecenoylcarnitine(9) [cytosol] <-> hexadecenoylcarnitine(9) [extracellular] | several | - | - | -
MAR11808: Uptake via Octn2 Transporter into Extracellular Space | hexadecenoylcarnitine(9) [extracellular] + Na+ [extracellular] -> hexadecenoylcarnitine(9) [cytosol] + Na+ [cytosol] | several | - | SLC1A5 or SLC22A5 | -
MAR02807_REV: (reversible) | L-carnitine [endoplasmic reticulum] + palmitoleoyl-carnitine [cytosol] -> L-carnitine [cytosol] + palmitoleoyl-carnitine [endoplasmic reticulum] | several | - | SLC22A5 | -
MAR02799 | L-carnitine [cytosol] + pentadecanoylcarnitine [endoplasmic reticulum] -> L-carnitine [endoplasmic reticulum] + pentadecanoylcarnitine [cytosol] | several | - | SLC22A5 | -
MAR02811_REV: (reversible) | heptadecanoylcarnitine [cytosol] + L-carnitine [endoplasmic reticulum] -> heptadecanoylcarnitine [endoplasmic reticulum] + L-carnitine [cytosol] | several | - | SLC22A5 | -
MAR02811 | heptadecanoylcarnitine [endoplasmic reticulum] + L-carnitine [cytosol] -> heptadecanoylcarnitine [cytosol] + L-carnitine [endoplasmic reticulum] | several | - | SLC22A5 | -
MAR02813_REV: (reversible) | heptadecenoylcarnitine(7) [cytosol] + L-carnitine [endoplasmic reticulum] -> heptadecenoylcarnitine(7) [endoplasmic reticulum] + L-carnitine [cytosol] | several | - | SLC22A5 | -
MAR02813 | heptadecenoylcarnitine(7) [endoplasmic reticulum] + L-carnitine [cytosol] -> heptadecenoylcarnitine(7) [cytosol] + L-carnitine [endoplasmic reticulum] | several | - | SLC22A5 | -
MAR02815_REV: (reversible) | heptadecenoylcarnitine(8) [cytosol] + L-carnitine [endoplasmic reticulum] -> heptadecenoylcarnitine(8) [endoplasmic reticulum] + L-carnitine [cytosol] | several | - | SLC22A5 | -
MAR02815 | heptadecenoylcarnitine(8) [endoplasmic reticulum] + L-carnitine [cytosol] -> heptadecenoylcarnitine(8) [cytosol] + L-carnitine [endoplasmic reticulum] | several | - | SLC22A5 | -
MAR02817_REV: (reversible) | L-carnitine [endoplasmic reticulum] + stearoylcarnitine [cytosol] -> L-carnitine [cytosol] + stearoylcarnitine [endoplasmic reticulum] | several | - | SLC22A5 | -
MAR02801 | L-carnitine [cytosol] + L-palmitoylcarnitine [endoplasmic reticulum] -> L-carnitine [endoplasmic reticulum] + L-palmitoylcarnitine [cytosol] | several | - | SLC22A5 | -
MAR02821_REV: (reversible) | L-carnitine [endoplasmic reticulum] + octadecenoylcarnitine(5) [cytosol] -> L-carnitine [cytosol] + octadecenoylcarnitine(5) [endoplasmic reticulum] | several | - | SLC22A5 | -
MAR02807 | L-carnitine [cytosol] + palmitoleoyl-carnitine [endoplasmic reticulum] -> L-carnitine [endoplasmic reticulum] + palmitoleoyl-carnitine [cytosol] | several | - | SLC22A5 | -
MAR02823_REV: (reversible) | L-carnitine [endoplasmic reticulum] + octadecenoylcarnitine(7) [cytosol] -> L-carnitine [cytosol] + octadecenoylcarnitine(7) [endoplasmic reticulum] | several | - | SLC22A5 | -
MAR02817 | L-carnitine [cytosol] + stearoylcarnitine [endoplasmic reticulum] -> L-carnitine [endoplasmic reticulum] + stearoylcarnitine [cytosol] | several | - | SLC22A5 | -
MAR02825 | L-carnitine [endoplasmic reticulum] + L-oleoylcarnitine [cytosol] -> L-carnitine [cytosol] + L-oleoylcarnitine [endoplasmic reticulum] | several | - | SLC22A5 | -
MAR02821 | L-carnitine [cytosol] + octadecenoylcarnitine(5) [endoplasmic reticulum] -> L-carnitine [endoplasmic reticulum] + octadecenoylcarnitine(5) [cytosol] | several | - | SLC22A5 | -
MAR02829 | (9E)-octadecenoylcarnitine [cytosol] + L-carnitine [endoplasmic reticulum] -> (9E)-octadecenoylcarnitine [endoplasmic reticulum] + L-carnitine [cytosol] | several | - | SLC22A5 | -
MAR02823 | L-carnitine [cytosol] + octadecenoylcarnitine(7) [endoplasmic reticulum] -> L-carnitine [endoplasmic reticulum] + octadecenoylcarnitine(7) [cytosol] | several | - | SLC22A5 | -
MAR02831_REV: (reversible) | L-carnitine [endoplasmic reticulum] + octadecenoylcarnitine(11) [cytosol] -> L-carnitine [cytosol] + octadecenoylcarnitine(11) [endoplasmic reticulum] | several | - | SLC22A5 | -
MAR02831 | L-carnitine [cytosol] + octadecenoylcarnitine(11) [endoplasmic reticulum] -> L-carnitine [endoplasmic reticulum] + octadecenoylcarnitine(11) [cytosol] | several | - | SLC22A5 | -
MAR02833 | (6Z,9Z)-octadecadienoylcarnitine [cytosol] + L-carnitine [endoplasmic reticulum] -> (6Z,9Z)-octadecadienoylcarnitine [endoplasmic reticulum] + L-carnitine [cytosol] | several | - | SLC22A5 | -
MAR02835 | L-carnitine [cytosol] + nonadecanoylcarnitine [endoplasmic reticulum] -> L-carnitine [endoplasmic reticulum] + nonadecanoylcarnitine [cytosol] | several | - | SLC22A5 | -
MAR02835_REV: (reversible) | L-carnitine [endoplasmic reticulum] + nonadecanoylcarnitine [cytosol] -> L-carnitine [cytosol] + nonadecanoylcarnitine [endoplasmic reticulum] | several | - | SLC22A5 | -
MAR02837 | eicosanoylcarnitine [endoplasmic reticulum] + L-carnitine [cytosol] -> eicosanoylcarnitine [cytosol] + L-carnitine [endoplasmic reticulum] | several | - | SLC22A5 | -
MAR02837_REV: (reversible) | eicosanoylcarnitine [cytosol] + L-carnitine [endoplasmic reticulum] -> eicosanoylcarnitine [endoplasmic reticulum] + L-carnitine [cytosol] | several | - | SLC22A5 | -
MAR02839 | eicosenoylcarnitine(9) [endoplasmic reticulum] + L-carnitine [cytosol] -> eicosenoylcarnitine(9) [cytosol] + L-carnitine [endoplasmic reticulum] | several | - | SLC22A5 | -
MAR02839_REV: (reversible) | eicosenoylcarnitine(9) [cytosol] + L-carnitine [endoplasmic reticulum] -> eicosenoylcarnitine(9) [endoplasmic reticulum] + L-carnitine [cytosol] | several | - | SLC22A5 | -
MAR02841 | eicosenoylcarnitine(11) [endoplasmic reticulum] + L-carnitine [cytosol] -> eicosenoylcarnitine(11) [cytosol] + L-carnitine [endoplasmic reticulum] | several | - | SLC22A5 | -
MAR02841_REV: (reversible) | eicosenoylcarnitine(11) [cytosol] + L-carnitine [endoplasmic reticulum] -> eicosenoylcarnitine(11) [endoplasmic reticulum] + L-carnitine [cytosol] | several | - | SLC22A5 | -
MAR02843 | eicosenoylcarnitine(7) [endoplasmic reticulum] + L-carnitine [cytosol] -> eicosenoylcarnitine(7) [cytosol] + L-carnitine [endoplasmic reticulum] | several | - | SLC22A5 | -
MAR02843_REV: (reversible) | eicosenoylcarnitine(7) [cytosol] + L-carnitine [endoplasmic reticulum] -> eicosenoylcarnitine(7) [endoplasmic reticulum] + L-carnitine [cytosol] | several | - | SLC22A5 | -
MAR02845_REV: (reversible) | (8Z,11Z)-eicosadienoylcarnitine [endoplasmic reticulum] + L-carnitine [cytosol] -> (8Z,11Z)-eicosadienoylcarnitine [cytosol] + L-carnitine [endoplasmic reticulum] | several | - | SLC22A5 | -
MAR02845 | (8Z,11Z)-eicosadienoylcarnitine [cytosol] + L-carnitine [endoplasmic reticulum] -> (8Z,11Z)-eicosadienoylcarnitine [endoplasmic reticulum] + L-carnitine [cytosol] | several | - | SLC22A5 | -
MAR02847_REV: (reversible) | (5Z,8Z,11Z)-eicosatrienoylcarnitine [endoplasmic reticulum] + L-carnitine [cytosol] -> (5Z,8Z,11Z)-eicosatrienoylcarnitine [cytosol] + L-carnitine [endoplasmic reticulum] | several | - | SLC22A5 | -
MAR02847 | (5Z,8Z,11Z)-eicosatrienoylcarnitine [cytosol] + L-carnitine [endoplasmic reticulum] -> (5Z,8Z,11Z)-eicosatrienoylcarnitine [endoplasmic reticulum] + L-carnitine [cytosol] | several | - | SLC22A5 | -
MAR02849 | heneicosanoylcarnitine [endoplasmic reticulum] + L-carnitine [cytosol] -> heneicosanoylcarnitine [cytosol] + L-carnitine [endoplasmic reticulum] | several | - | SLC22A5 | -
MAR02849_REV: (reversible) | heneicosanoylcarnitine [cytosol] + L-carnitine [endoplasmic reticulum] -> heneicosanoylcarnitine [endoplasmic reticulum] + L-carnitine [cytosol] | several | - | SLC22A5 | -
MAR02851 | docosanoylcarnitine [endoplasmic reticulum] + L-carnitine [cytosol] -> docosanoylcarnitine [cytosol] + L-carnitine [endoplasmic reticulum] | several | - | SLC22A5 | -
MAR02851_REV: (reversible) | docosanoylcarnitine [cytosol] + L-carnitine [endoplasmic reticulum] -> docosanoylcarnitine [endoplasmic reticulum] + L-carnitine [cytosol] | several | - | SLC22A5 | -
MAR02853 | docosenoylcarnitine [endoplasmic reticulum] + L-carnitine [cytosol] -> docosenoylcarnitine [cytosol] + L-carnitine [endoplasmic reticulum] | several | - | SLC22A5 | -
MAR02853_REV: (reversible) | docosenoylcarnitine [cytosol] + L-carnitine [endoplasmic reticulum] -> docosenoylcarnitine [endoplasmic reticulum] + L-carnitine [cytosol] | several | - | SLC22A5 | -
MAR02855 | docosenoylcarnitine(11) [endoplasmic reticulum] + L-carnitine [cytosol] -> docosenoylcarnitine(11) [cytosol] + L-carnitine [endoplasmic reticulum] | several | - | SLC22A5 | -
MAR02855_REV: (reversible) | docosenoylcarnitine(11) [cytosol] + L-carnitine [endoplasmic reticulum] -> docosenoylcarnitine(11) [endoplasmic reticulum] + L-carnitine [cytosol] | several | - | SLC22A5 | -
MAR02857 | L-carnitine [cytosol] + octadecatrienoylcarnitine [endoplasmic reticulum] -> L-carnitine [endoplasmic reticulum] + octadecatrienoylcarnitine [cytosol] | several | - | SLC22A5 | -
MAR02857_REV: (reversible) | L-carnitine [endoplasmic reticulum] + octadecatrienoylcarnitine [cytosol] -> L-carnitine [cytosol] + octadecatrienoylcarnitine [endoplasmic reticulum] | several | - | SLC22A5 | -
MAR02861_REV: (reversible) | (6Z,9Z,12Z,15Z)-octadecatetraenoylcarnitine [endoplasmic reticulum] + L-carnitine [cytosol] -> (6Z,9Z,12Z,15Z)-octadecatetraenoylcarnitine [cytosol] + L-carnitine [endoplasmic reticulum] | several | - | SLC22A5 | -
MAR02715_EXP_5 | (6Z,9Z,12Z,15Z)-octadecatetraenoylcarnitine [cytosol] + L-carnitine [mitochondria] -> (6Z,9Z,12Z,15Z)-octadecatetraenoylcarnitine [mitochondria] + L-carnitine [cytosol] | several | - | SLC22A4 | -
MAR02863_REV: (reversible) | (8Z,11Z,14Z,17Z)-eicosatetraenoylcarnitine [endoplasmic reticulum] + L-carnitine [cytosol] -> (8Z,11Z,14Z,17Z)-eicosatetraenoylcarnitine [cytosol] + L-carnitine [endoplasmic reticulum] | several | - | SLC22A5 | -
MAR02718_EXP_5 | (8Z,11Z,14Z,17Z)-eicosatetraenoylcarnitine [cytosol] + L-carnitine [mitochondria] -> (8Z,11Z,14Z,17Z)-eicosatetraenoylcarnitine [mitochondria] + L-carnitine [cytosol] | several | - | SLC22A4 | -
MAR02865_REV: (reversible) | (5Z,8Z,11Z,14Z,17Z)-eicosapentaenoylcarnitine [endoplasmic reticulum] + L-carnitine [cytosol] -> (5Z,8Z,11Z,14Z,17Z)-eicosapentaenoylcarnitine [cytosol] + L-carnitine [endoplasmic reticulum] | several | - | SLC22A5 | -
MAR02722_EXP_5 | (5Z,8Z,11Z,14Z,17Z)-eicosapentaenoylcarnitine [cytosol] + L-carnitine [mitochondria] -> (5Z,8Z,11Z,14Z,17Z)-eicosapentaenoylcarnitine [mitochondria] + L-carnitine [cytosol] | several | - | SLC22A4 | -
MAR02867_REV: (reversible) | (7Z,10Z,13Z,16Z,19Z)-docosapentaenoylcarnitine [endoplasmic reticulum] + L-carnitine [cytosol] -> (7Z,10Z,13Z,16Z,19Z)-docosapentaenoylcarnitine [cytosol] + L-carnitine [endoplasmic reticulum] | several | - | SLC22A5 | -
MAR02727_EXP_5 | (7Z,10Z,13Z,16Z,19Z)-docosapentaenoylcarnitine [cytosol] + L-carnitine [mitochondria] -> (7Z,10Z,13Z,16Z,19Z)-docosapentaenoylcarnitine [mitochondria] + L-carnitine [cytosol] | several | - | SLC22A4 | -
MAR02869 | docosahexaenoylcarnitine [endoplasmic reticulum] + L-carnitine [cytosol] -> docosahexaenoylcarnitine [cytosol] + L-carnitine [endoplasmic reticulum] | several | - | SLC22A5 | -
MAR02731_REV_EXP_5: (reversible) | docosahexaenoylcarnitine [cytosol] + L-carnitine [mitochondria] -> docosahexaenoylcarnitine [mitochondria] + L-carnitine [cytosol] | several | - | SLC22A4 | -
MAR02871_REV: (reversible) | (11Z,14Z,17Z)-eicosatrienoylcarnitine [endoplasmic reticulum] + L-carnitine [cytosol] -> (11Z,14Z,17Z)-eicosatrienoylcarnitine [cytosol] + L-carnitine [endoplasmic reticulum] | several | - | SLC22A5 | -
MAR02871 | (11Z,14Z,17Z)-eicosatrienoylcarnitine [cytosol] + L-carnitine [endoplasmic reticulum] -> (11Z,14Z,17Z)-eicosatrienoylcarnitine [endoplasmic reticulum] + L-carnitine [cytosol] | several | - | SLC22A5 | -
MAR02873_REV: (reversible) | 13,16,19-docosatrienoylcarnitine [endoplasmic reticulum] + L-carnitine [cytosol] -> 13,16,19-docosatrienoylcarnitine [cytosol] + L-carnitine [endoplasmic reticulum] | several | - | SLC22A5 | -
MAR02873 | 13,16,19-docosatrienoylcarnitine [cytosol] + L-carnitine [endoplasmic reticulum] -> 13,16,19-docosatrienoylcarnitine [endoplasmic reticulum] + L-carnitine [cytosol] | several | - | SLC22A5 | -
MAR02875_REV: (reversible) | 10,13,16,19-docosatetraenoylcarnitine [endoplasmic reticulum] + L-carnitine [cytosol] -> 10,13,16,19-docosatetraenoylcarnitine [cytosol] + L-carnitine [endoplasmic reticulum] | several | - | SLC22A5 | -
MAR02875 | 10,13,16,19-docosatetraenoylcarnitine [cytosol] + L-carnitine [endoplasmic reticulum] -> 10,13,16,19-docosatetraenoylcarnitine [endoplasmic reticulum] + L-carnitine [cytosol] | several | - | SLC22A5 | -
MAR02878_REV: (reversible) | 12,15,18,21-tetracosatetraenoylcarnitine [endoplasmic reticulum] + L-carnitine [cytosol] -> 12,15,18,21-tetracosatetraenoylcarnitine [cytosol] + L-carnitine [endoplasmic reticulum] | several | - | SLC22A5 | -
MAR02878 | 12,15,18,21-tetracosatetraenoylcarnitine [cytosol] + L-carnitine [endoplasmic reticulum] -> 12,15,18,21-tetracosatetraenoylcarnitine [endoplasmic reticulum] + L-carnitine [cytosol] | several | - | SLC22A5 | -
MAR02880 | L-carnitine [cytosol] + linoleic-carnitine [endoplasmic reticulum] -> L-carnitine [endoplasmic reticulum] + linoleic-carnitine [cytosol] | several | - | SLC22A5 | -
MAR02861 | (6Z,9Z,12Z,15Z)-octadecatetraenoylcarnitine [cytosol] + L-carnitine [endoplasmic reticulum] -> (6Z,9Z,12Z,15Z)-octadecatetraenoylcarnitine [endoplasmic reticulum] + L-carnitine [cytosol] | several | - | SLC22A5 | -
MAR02884 | gamma-linolenoylcarnitine [endoplasmic reticulum] + L-carnitine [cytosol] -> gamma-linolenoylcarnitine [cytosol] + L-carnitine [endoplasmic reticulum] | several | - | SLC22A5 | -
MAR02748_REV_EXP_5: (reversible) | gamma-linolenoylcarnitine [cytosol] + L-carnitine [mitochondria] -> gamma-linolenoylcarnitine [mitochondria] + L-carnitine [cytosol] | several | - | SLC22A4 | -
MAR02888 | eicosatrienoylcarnitine [endoplasmic reticulum] + L-carnitine [cytosol] -> eicosatrienoylcarnitine [cytosol] + L-carnitine [endoplasmic reticulum] | several | - | SLC22A5 | -
MAR02753_REV_EXP_5: (reversible) | eicosatrienoylcarnitine [cytosol] + L-carnitine [mitochondria] -> eicosatrienoylcarnitine [mitochondria] + L-carnitine [cytosol] | several | - | SLC22A4 | -
MAR02892 | arachidonyl-carnitine [endoplasmic reticulum] + L-carnitine [cytosol] -> arachidonyl-carnitine [cytosol] + L-carnitine [endoplasmic reticulum] | several | - | SLC22A5 | -
MAR02892_REV: (reversible) | arachidonyl-carnitine [cytosol] + L-carnitine [endoplasmic reticulum] -> arachidonyl-carnitine [endoplasmic reticulum] + L-carnitine [cytosol] | several | - | SLC22A5 | -
MAR02896 | L-carnitine [cytosol] + ocosatetraenoylcarnitine [endoplasmic reticulum] -> L-carnitine [endoplasmic reticulum] + ocosatetraenoylcarnitine [cytosol] | several | - | SLC22A5 | -
MAR02863 | (8Z,11Z,14Z,17Z)-eicosatetraenoylcarnitine [cytosol] + L-carnitine [endoplasmic reticulum] -> (8Z,11Z,14Z,17Z)-eicosatetraenoylcarnitine [endoplasmic reticulum] + L-carnitine [cytosol] | several | - | SLC22A5 | -
MAR02898_REV: (reversible) | (4Z,7Z,10Z,13Z,16Z)-docosapentaenoylcarnitine [endoplasmic reticulum] + L-carnitine [cytosol] -> (4Z,7Z,10Z,13Z,16Z)-docosapentaenoylcarnitine [cytosol] + L-carnitine [endoplasmic reticulum] | several | - | SLC22A5 | -
MAR02764_EXP_5 | (4Z,7Z,10Z,13Z,16Z)-docosapentaenoylcarnitine [cytosol] + L-carnitine [mitochondria] -> (4Z,7Z,10Z,13Z,16Z)-docosapentaenoylcarnitine [mitochondria] + L-carnitine [cytosol] | several | - | SLC22A4 | -
MAR02900 | eicosadienoylcarnitine [endoplasmic reticulum] + L-carnitine [cytosol] -> eicosadienoylcarnitine [cytosol] + L-carnitine [endoplasmic reticulum] | several | - | SLC22A5 | -
MAR02900_REV: (reversible) | eicosadienoylcarnitine [cytosol] + L-carnitine [endoplasmic reticulum] -> eicosadienoylcarnitine [endoplasmic reticulum] + L-carnitine [cytosol] | several | - | SLC22A5 | -
MAR02902_REV: (reversible) | (13Z,16Z)-docosadienoylcarnitine [endoplasmic reticulum] + L-carnitine [cytosol] -> (13Z,16Z)-docosadienoylcarnitine [cytosol] + L-carnitine [endoplasmic reticulum] | several | - | SLC22A5 | -
MAR02902 | (13Z,16Z)-docosadienoylcarnitine [cytosol] + L-carnitine [endoplasmic reticulum] -> (13Z,16Z)-docosadienoylcarnitine [endoplasmic reticulum] + L-carnitine [cytosol] | several | - | SLC22A5 | -
MAR02904_REV: (reversible) | 10,13,16-docosatrienoylcarnitine [endoplasmic reticulum] + L-carnitine [cytosol] -> 10,13,16-docosatrienoylcarnitine [cytosol] + L-carnitine [endoplasmic reticulum] | several | - | SLC22A5 | -
MAR02904 | 10,13,16-docosatrienoylcarnitine [cytosol] + L-carnitine [endoplasmic reticulum] -> 10,13,16-docosatrienoylcarnitine [endoplasmic reticulum] + L-carnitine [cytosol] | several | - | SLC22A5 | -
MAR02907 | L-carnitine [cytosol] + tricosanoylcarnitine [endoplasmic reticulum] -> L-carnitine [endoplasmic reticulum] + tricosanoylcarnitine [cytosol] | several | - | SLC22A5 | -
MAR02865 | (5Z,8Z,11Z,14Z,17Z)-eicosapentaenoylcarnitine [cytosol] + L-carnitine [endoplasmic reticulum] -> (5Z,8Z,11Z,14Z,17Z)-eicosapentaenoylcarnitine [endoplasmic reticulum] + L-carnitine [cytosol] | several | - | SLC22A5 | -
MAR02910 | L-carnitine [cytosol] + tetracosanoylcarnitine [endoplasmic reticulum] -> L-carnitine [endoplasmic reticulum] + tetracosanoylcarnitine [cytosol] | several | - | SLC22A5 | -
MAR02867 | (7Z,10Z,13Z,16Z,19Z)-docosapentaenoylcarnitine [cytosol] + L-carnitine [endoplasmic reticulum] -> (7Z,10Z,13Z,16Z,19Z)-docosapentaenoylcarnitine [endoplasmic reticulum] + L-carnitine [cytosol] | several | - | SLC22A5 | -
MAR02913_REV: (reversible) | (15Z)-tetracosenoylcarnitine [endoplasmic reticulum] + L-carnitine [cytosol] -> (15Z)-tetracosenoylcarnitine [cytosol] + L-carnitine [endoplasmic reticulum] | several | - | SLC22A5 | -
MAR02913 | (15Z)-tetracosenoylcarnitine [cytosol] + L-carnitine [endoplasmic reticulum] -> (15Z)-tetracosenoylcarnitine [endoplasmic reticulum] + L-carnitine [cytosol] | several | - | SLC22A5 | -
MAR02916 | hexacosanoylcarnitine [endoplasmic reticulum] + L-carnitine [cytosol] -> hexacosanoylcarnitine [cytosol] + L-carnitine [endoplasmic reticulum] | several | - | SLC22A5 | -
MAR02916_REV: (reversible) | hexacosanoylcarnitine [cytosol] + L-carnitine [endoplasmic reticulum] -> hexacosanoylcarnitine [endoplasmic reticulum] + L-carnitine [cytosol] | several | - | SLC22A5 | -
MAR02919 | hexacosenoylcarnitine [endoplasmic reticulum] + L-carnitine [cytosol] -> hexacosenoylcarnitine [cytosol] + L-carnitine [endoplasmic reticulum] | several | - | SLC22A5 | -
MAR02919_REV: (reversible) | hexacosenoylcarnitine [cytosol] + L-carnitine [endoplasmic reticulum] -> hexacosenoylcarnitine [endoplasmic reticulum] + L-carnitine [cytosol] | several | - | SLC22A5 | -
MAR02922_REV: (reversible) | (9Z,12Z,15Z,18Z,21Z)-tetracosapentaenoylcarnitine [endoplasmic reticulum] + L-carnitine [cytosol] -> (9Z,12Z,15Z,18Z,21Z)-tetracosapentaenoylcarnitine [cytosol] + L-carnitine [endoplasmic reticulum] | several | - | SLC22A5 | -
MAR01755: Transport into the Mitochondria (Carnitine) | (9Z,12Z,15Z,18Z,21Z)-tetracosapentaenoylcarnitine [cytosol] <-> (9Z,12Z,15Z,18Z,21Z)-tetracosapentaenoylcarnitine [mitochondria] | several | - | SLC25A20 | -
MAR02922 | (9Z,12Z,15Z,18Z,21Z)-tetracosapentaenoylcarnitine [cytosol] + L-carnitine [endoplasmic reticulum] -> (9Z,12Z,15Z,18Z,21Z)-tetracosapentaenoylcarnitine [endoplasmic reticulum] + L-carnitine [cytosol] | several | - | SLC22A5 | -
MAR02925_REV: (reversible) | (9Z,12Z,15Z,18Z)-tetracosatetraenoylcarnitine [endoplasmic reticulum] + L-carnitine [cytosol] -> (9Z,12Z,15Z,18Z)-tetracosatetraenoylcarnitine [cytosol] + L-carnitine [endoplasmic reticulum] | several | - | SLC22A5 | -
MAR01775: Transport into the Mitochondria (Carnitine) | (9Z,12Z,15Z,18Z)-tetracosatetraenoylcarnitine [cytosol] <-> (9Z,12Z,15Z,18Z)-tetracosatetraenoylcarnitine [mitochondria] | several | - | SLC25A20 | -
MAR02925 | (9Z,12Z,15Z,18Z)-tetracosatetraenoylcarnitine [cytosol] + L-carnitine [endoplasmic reticulum] -> (9Z,12Z,15Z,18Z)-tetracosatetraenoylcarnitine [endoplasmic reticulum] + L-carnitine [cytosol] | several | - | SLC22A5 | -
MAR02928_REV: (reversible) | (6Z,9Z,12Z,15Z,18Z)-tetracosapentaenoylcarnitine [endoplasmic reticulum] + L-carnitine [cytosol] -> (6Z,9Z,12Z,15Z,18Z)-tetracosapentaenoylcarnitine [cytosol] + L-carnitine [endoplasmic reticulum] | several | - | SLC22A5 | -
MAR01763: Transport into the Mitochondria (Carnitine) | (6Z,9Z,12Z,15Z,18Z)-tetracosapentaenoylcarnitine [cytosol] <-> (6Z,9Z,12Z,15Z,18Z)-tetracosapentaenoylcarnitine [mitochondria] | several | 3.6.1.15 | SLC25A20 | -
MAR02928 | (6Z,9Z,12Z,15Z,18Z)-tetracosapentaenoylcarnitine [cytosol] + L-carnitine [endoplasmic reticulum] -> (6Z,9Z,12Z,15Z,18Z)-tetracosapentaenoylcarnitine [endoplasmic reticulum] + L-carnitine [cytosol] | several | - | SLC22A5 | -
MAR02931_REV: (reversible) | (6Z,9Z,12Z,15Z,18Z,21Z)-tetracosahexaenoylcarnitine [endoplasmic reticulum] + L-carnitine [cytosol] -> (6Z,9Z,12Z,15Z,18Z,21Z)-tetracosahexaenoylcarnitine [cytosol] + L-carnitine [endoplasmic reticulum] | several | - | SLC22A5 | -
MAR02931 | (6Z,9Z,12Z,15Z,18Z,21Z)-tetracosahexaenoylcarnitine [cytosol] + L-carnitine [endoplasmic reticulum] -> (6Z,9Z,12Z,15Z,18Z,21Z)-tetracosahexaenoylcarnitine [endoplasmic reticulum] + L-carnitine [cytosol] | several | - | SLC22A5 | -
MAR03027 | L-carnitine [cytosol] + malonyl-carnitin [peroxisome] -> L-carnitine [peroxisome] + malonyl-carnitin [cytosol] | several | - | - | -
MAR03029_REV: (reversible) | L-carnitine [peroxisome] + O-acetylcarnitine [cytosol] -> L-carnitine [cytosol] + O-acetylcarnitine [peroxisome] | several | - | CRAT | -
MAR03029 | L-carnitine [cytosol] + O-acetylcarnitine [peroxisome] -> L-carnitine [peroxisome] + O-acetylcarnitine [cytosol] | several | - | CRAT | -
MAR03033_REV_EXP_1: (reversible) | L-carnitine [peroxisome] + L-octanoylcarnitine [cytosol] -> L-carnitine [cytosol] + L-octanoylcarnitine [peroxisome] | several | - | SLC25A20 | -
MAR03033_EXP_1 | L-carnitine [cytosol] + L-octanoylcarnitine [peroxisome] -> L-carnitine [peroxisome] + L-octanoylcarnitine [cytosol] | several | - | SLC25A20 | -
MAR03033_REV_EXP_2: (reversible) | L-carnitine [peroxisome] + L-octanoylcarnitine [cytosol] -> L-carnitine [cytosol] + L-octanoylcarnitine [peroxisome] | several | - | SLC25A29 | -
MAR03033_EXP_2 | L-carnitine [cytosol] + L-octanoylcarnitine [peroxisome] -> L-carnitine [peroxisome] + L-octanoylcarnitine [cytosol] | several | - | SLC25A29 | -
MAR03035_REV_EXP_1: (reversible) | L-carnitine [peroxisome] + O-propanoylcarnitine [cytosol] -> L-carnitine [cytosol] + O-propanoylcarnitine [peroxisome] | several | - | SLC25A20 | -
MAR03035_EXP_1 | L-carnitine [cytosol] + O-propanoylcarnitine [peroxisome] -> L-carnitine [peroxisome] + O-propanoylcarnitine [cytosol] | several | - | SLC25A20 | -
MAR03035_REV_EXP_2: (reversible) | L-carnitine [peroxisome] + O-propanoylcarnitine [cytosol] -> L-carnitine [cytosol] + O-propanoylcarnitine [peroxisome] | several | - | SLC25A29 | -
MAR03035_EXP_2 | L-carnitine [cytosol] + O-propanoylcarnitine [peroxisome] -> L-carnitine [peroxisome] + O-propanoylcarnitine [cytosol] | several | - | SLC25A29 | -
MAR01588: Transport into the Mitochondria from Cytosol (Carnitine) | O-propanoylcarnitine [cytosol] <-> O-propanoylcarnitine [mitochondria] | several | - | SLC25A20 | -
MAR09913: Transport of O-Propanoylcarnitine | Na+ [cytosol] + O-propanoylcarnitine [cytosol] -> Na+ [extracellular] + O-propanoylcarnitine [extracellular] | several | - | SLC22A5 | -
MAR10367: Transport of O-Propanoylcarnitine, Sodium Symport | O-propanoylcarnitine [cytosol] <-> O-propanoylcarnitine [extracellular] | several | - | - | -
MAR08418_REV: (reversible) | 2,6-dimethylheptanoyl-carnitine [mitochondria] + L-carnitine [cytosol] -> 2,6-dimethylheptanoyl-carnitine [cytosol] + L-carnitine [mitochondria] | several | - | - | -
MAR00286: Transport of 2, 6 Dimethylheptanoyl Carnitine, Mitochondrial | 2,6-dimethylheptanoyl-carnitine [cytosol] <-> 2,6-dimethylheptanoyl-carnitine [mitochondria] | several | 2.5.1.1 | - | -
MAR08418 | 2,6-dimethylheptanoyl-carnitine [cytosol] + L-carnitine [mitochondria] -> 2,6-dimethylheptanoyl-carnitine [mitochondria] + L-carnitine [cytosol] | several | - | - | -
MAR11303_REV: Transport of Hexadecenoate (N-C16:1) via Carnitine Antiport (reversible) | L-carnitine [cytosol] + palmitolate [extracellular] -> L-carnitine [extracellular] + palmitolate [cytosol] | several | 2.7.8.27 | - | -
MAR08677_EXP_2 | L-carnitine [extracellular] + Na+ [extracellular] -> L-carnitine [cytosol] + Na+ [cytosol] | several | - | SLC22A15 | -
MAR11304_REV: Transport of Hexadecenoate (N-C16:1) via Carnitine Antiport, Mitochondrial (reversible) | L-carnitine [cytosol] + palmitolate [mitochondria] -> L-carnitine [mitochondria] + palmitolate [cytosol] | several | 2.7.1.91 | - | -
MAR02712_REV_EXP_4: (reversible) | L-carnitine [mitochondria] + octadecatrienoylcarnitine [cytosol] -> L-carnitine [cytosol] + octadecatrienoylcarnitine [mitochondria] | several | - | SLC25A29 | -
MAR02712_REV_EXP_5: (reversible) | L-carnitine [mitochondria] + octadecatrienoylcarnitine [cytosol] -> L-carnitine [cytosol] + octadecatrienoylcarnitine [mitochondria] | several | - | SLC22A4 | -
MAR02744_REV_EXP_1: (reversible) | L-carnitine [mitochondria] + linoleic-carnitine [cytosol] -> L-carnitine [cytosol] + linoleic-carnitine [mitochondria] | several | - | SLC22A9 | -
MAR01487: Transport into the Mitochondria (Carnitine) | linoleic-carnitine [cytosol] <-> linoleic-carnitine [mitochondria] | several | - | SLC25A20 | -
MAR02744_REV_EXP_2: (reversible) | L-carnitine [mitochondria] + linoleic-carnitine [cytosol] -> L-carnitine [cytosol] + linoleic-carnitine [mitochondria] | several | - | SLC22A1 | -
MAR02744_REV_EXP_3: (reversible) | L-carnitine [mitochondria] + linoleic-carnitine [cytosol] -> L-carnitine [cytosol] + linoleic-carnitine [mitochondria] | several | - | SLC25A20 | -
MAR02744_REV_EXP_4: (reversible) | L-carnitine [mitochondria] + linoleic-carnitine [cytosol] -> L-carnitine [cytosol] + linoleic-carnitine [mitochondria] | several | - | SLC25A29 | -
MAR02744_REV_EXP_5: (reversible) | L-carnitine [mitochondria] + linoleic-carnitine [cytosol] -> L-carnitine [cytosol] + linoleic-carnitine [mitochondria] | several | - | SLC22A4 | -
MAR02760_REV_EXP_1: (reversible) | L-carnitine [mitochondria] + ocosatetraenoylcarnitine [cytosol] -> L-carnitine [cytosol] + ocosatetraenoylcarnitine [mitochondria] | several | - | SLC22A9 | -
MAR00064: Transport into the Mitochondria (Carnitine) | ocosatetraenoylcarnitine [cytosol] <-> ocosatetraenoylcarnitine [mitochondria] | several | - | SLC25A20 | -
MAR02760_REV_EXP_2: (reversible) | L-carnitine [mitochondria] + ocosatetraenoylcarnitine [cytosol] -> L-carnitine [cytosol] + ocosatetraenoylcarnitine [mitochondria] | several | - | SLC22A1 | -
MAR02760_REV_EXP_3: (reversible) | L-carnitine [mitochondria] + ocosatetraenoylcarnitine [cytosol] -> L-carnitine [cytosol] + ocosatetraenoylcarnitine [mitochondria] | several | - | SLC25A20 | -
MAR02760_REV_EXP_4: (reversible) | L-carnitine [mitochondria] + ocosatetraenoylcarnitine [cytosol] -> L-carnitine [cytosol] + ocosatetraenoylcarnitine [mitochondria] | several | - | SLC25A29 | -
MAR02760_REV_EXP_5: (reversible) | L-carnitine [mitochondria] + ocosatetraenoylcarnitine [cytosol] -> L-carnitine [cytosol] + ocosatetraenoylcarnitine [mitochondria] | several | - | SLC22A4 | -
MAR11304: Transport of Hexadecenoate (N-C16:1) via Carnitine Antiport, Mitochondrial | L-carnitine [mitochondria] + palmitolate [cytosol] -> L-carnitine [cytosol] + palmitolate [mitochondria] | several | 2.7.1.91 | - | -
MAR00231 | ATP [cytosol] + H2O [cytosol] + palmitolate [cytosol] -> ADP [cytosol] + H+ [cytosol] + palmitolate [extracellular] + Pi [cytosol] | several | - | ABCA1 | -
MAR00225 | palmitolate [extracellular] -> palmitolate [cytosol] | several | - | SLC27A6 or FABP3 or SLC27A1 or CD36 or SLC27A3 or FABP2 or FABP1 or FABP7 or FABP5 or SLC27A4 or FABP6 or FABP4 or FABP12 or FABP9 | -
MAR11303: Transport of Hexadecenoate (N-C16:1) via Carnitine Antiport | L-carnitine [extracellular] + palmitolate [cytosol] -> L-carnitine [cytosol] + palmitolate [extracellular] | several | 2.7.8.27 | - | -
MAR08677_EXP_3 | L-carnitine [extracellular] + Na+ [extracellular] -> L-carnitine [cytosol] + Na+ [cytosol] | several | - | SLC22A5 | -
MAR09875: Carnitine Transport by Atb0 | chloride [extracellular] + L-carnitine [extracellular] + 2 Na+ [extracellular] -> chloride [cytosol] + L-carnitine [cytosol] + 2 Na+ [cytosol] | several | - | SLC6A14 | -